A KEGG organism pathway
Organism: Bifidobacterium breve S27 (Prokaryotes > Bacteria > Actinomycetota > Bifidobacterium)
Derived from the reference map by orthology, which does not show that the pathway is active here.

## Reaction sequence 1 (genes listed for only part of it)
Step 1: Tetrahydrofolate <=> 5,10-Methylenetetrahydrofolate. Reaction R00945. No gene is listed for this step.
Step 2: 5,10-Methylenetetrahydrofolate <=> 5,10-Methenyltetrahydrofolate. 5,10-Methylenetetrahydrofolate + NADP+ <=> 5,10-Methenyltetrahydrofolate + NADPH (R01220, EC 1.5.1.5). Catalysed by methylenetetrahydrofolate dehydrogenase (NADP+) / methenyltetrahydrofolate cyclohydrolase: folD (BS27_0760).
Step 3: 5,10-Methenyltetrahydrofolate <=> 10-Formyltetrahydrofolate. 5,10-Methenyltetrahydrofolate + H2O <=> 10-Formyltetrahydrofolate + H+ (R01655, EC 3.5.4.9). Catalysed by methylenetetrahydrofolate dehydrogenase (NADP+) / methenyltetrahydrofolate cyclohydrolase: folD.
Step 4: 10-Formyltetrahydrofolate <=> Tetrahydrofolate. Tetrahydrofolate + Formate + ATP <=> ADP + Orthophosphate + 10-Formyltetrahydrofolate (R00943, EC 6.3.4.3). Catalysed by formate--tetrahydrofolate ligase: fhs (BS27_0195).

## Reaction sequence 2 (genes listed for only part of it)
Step 1: L-Methionine => S-Adenosyl-L-methionine. Orthophosphate + Diphosphate + S-Adenosyl-L-methionine <=> ATP + L-Methionine + H2O (R00177, EC 2.5.1.6). Catalysed by S-adenosylmethionine synthetase: metK (BS27_1417).
Step 2: S-Adenosyl-L-methionine => S-Adenosyl-L-homocysteine. S-Adenosyl-L-methionine + DNA cytosine <=> S-Adenosyl-L-homocysteine + 5-Methylcytosine in DNA (R04858, EC 2.1.1.37). Catalysed by DNA (cytosine-5)-methyltransferase 1: bbrUIM (BS27_0224).
Step 3: S-Adenosyl-L-homocysteine => L-Homocysteine. Reaction R00192. No gene is listed for this step.
Step 4: L-Serine + L-Homocysteine => L-Cystathionine. L-Serine + L-Homocysteine <=> L-Cystathionine + H2O (R01290, EC 4.2.1.22). Catalysed by cystathionine beta-synthase: cysK (BS27_0529).

## Further reactions
5,10-Methylenetetrahydrofolate <=> Dihydrofolate. dUMP + 5,10-Methylenetetrahydrofolate <=> Dihydrofolate + dTMP (R02101, EC 2.1.1.45). Catalysed by thymidylate synthase: thyA (BS27_1546).
Dihydrofolate <=> Tetrahydrofolate. Tetrahydrofolate + NAD+ <=> Dihydrofolate + NADH + H+ (R00936, EC 1.5.1.3). Catalysed by dihydrofolate reductase: dfrA (BS27_1545).
Dihydrofolate <=> Tetrahydrofolate. Tetrahydrofolate + NADP+ <=> Dihydrofolate + NADPH + H+ (R00939, EC 1.5.1.3). Catalysed by dihydrofolate reductase: dfrA.
5,10-Methylenetetrahydrofolate => 5-Methyltetrahydrofolate. 5-Methyltetrahydrofolate + NAD+ <=> 5,10-Methylenetetrahydrofolate + NADH + H+ (R07168, EC 1.5.1.54). Catalysed by methylenetetrahydrofolate reductase (NADH): metF (BS27_0969).
10-Formyltetrahydrofolate <=> Tetrahydrofolate. 10-Formyltetrahydrofolate + 1-(5'-Phosphoribosyl)-5-amino-4-imidazolecarboxamide <=> Tetrahydrofolate + 1-(5'-Phosphoribosyl)-5-formamido-4-imidazolecarboxamide (R04560, EC 2.1.2.3). Catalysed by phosphoribosylaminoimidazolecarboxamide formyltransferase / IMP cyclohydrolase: purH (BS27_1022).
Folate => Tetrahydrofolate. Tetrahydrofolate + 2 NAD+ <=> Folate + 2 NADH + 2 H+ (R00937, EC 1.5.1.3). Catalysed by dihydrofolate reductase: dfrA.
Folate => Tetrahydrofolate. Tetrahydrofolate + 2 NADP+ <=> Folate + 2 NADPH + 2 H+ (R00940, EC 1.5.1.3). Catalysed by dihydrofolate reductase: dfrA.
Folate <=> Dihydrofolate. Dihydrofolate + NAD+ <=> Folate + NADH + H+ (R02235, EC 1.5.1.3). Catalysed by dihydrofolate reductase: dfrA.
Folate <=> Dihydrofolate. Dihydrofolate + NADP+ <=> Folate + NADPH + H+ (R02236, EC 1.5.1.3). Catalysed by dihydrofolate reductase: dfrA.

## Other genes on the map
pdhD (BS27_0674): dihydrolipoyl dehydrogenase [K00382; EC 1.8.1.4]
gcvH (BS27_0472): glycine cleavage system H protein [K02437]

This pathway is One carbon pool by folate - Bifidobacterium breve S27.
KEGG pathway bbrs00670
Class: Metabolism > Metabolism of cofactors and vitamins
